Pantothenate and CoA biosynthesis in Bartonella grahamii as4aup
Subsystem of KBase model GCF_000022725.1, a genome-scale metabolic model of Bartonella grahamii as4aup. It holds 11 reactions and 8 genes.
The model file names no subsystems; reactions are grouped by the subsystem or pathway that their identifiers have in BiGG, VMH, KEGG or MetaCyc, so a group may be only a fragment of its pathway.

- CoA + apo-ACP <=> Adenosine 3-5-bisphosphate + ACP in the cytosol. CoA:apo-[acyl-carrier-protein] pantetheinephosphotransferase (EC 2.7.8.-, 2.7.8.7), encoded by BGR_RS02825.
- ATP + PAN <=> ADP + H+ + 4-phosphopantothenate in the cytosol. ATP:pantothenate 4'-phosphotransferase (EC 2.7.1.33), encoded by BGR_RS01070.
- CTP + L-Cysteine + 4-phosphopantothenate => PPi + CMP + 2 H+ + (R)-4'-Phosphopantothenoyl-L-cysteine in the cytosol. (R)-4'-Phosphopantothenate:L-cysteine ligase (EC 6.3.2.5), encoded by BGR_RS00180.
- H+ + (R)-4'-Phosphopantothenoyl-L-cysteine => CO2 + Phosphopantetheine in the cytosol. N-[(R)-4'-Phosphopantothenoyl]-L-cysteine carboxy-lyase (EC 4.1.1.36), encoded by BGR_RS00180.
- ATP + Phosphopantetheine <=> PPi + Dephospho-CoA in the cytosol. ATP:pantetheine-4'-phosphate adenylyltransferase (EC 2.7.7.3), encoded by BGR_RS05945.
- ATP + Dephospho-CoA => ADP + CoA + H+ in the cytosol. ATP:dephospho-CoA 3'-phosphotransferase (EC 2.7.1.24), encoded by BGR_RS00025.
- ATP + L-Cysteine + 4-phosphopantothenate => PPi + AMP + 2 H+ + (R)-4'-Phosphopantothenoyl-L-cysteine in the cytosol. (R)-4'-Phosphopantothenate:L-cysteine ligase (EC 6.3.2.5, 6.3.2.51), encoded by BGR_RS00180.
- NADP + Pantoate <=> NADPH + H+ + 2-Dehydropantoate in the cytosol. (R)-Pantoate:NADP+ 2-oxidoreductase (EC 1.1.1.169), encoded by BGR_RS06525.
- H2O + 3-Methyl-2-oxobutanoate + 5-10-Methylenetetrahydrofolate <=> Tetrahydrofolate + 2-Dehydropantoate in the cytosol. 5,10-Methylenetetrahydrofolate:3-methyl-2-oxobutanoate hydroxymethyltransferase (EC 2.1.2.11), encoded by BGR_RS02855.
- NADPH + H+ + ALCTT <=> NADP + 2,3-Dihydroxy-isovalerate in the cytosol. 2,3-Dihydroxy-3-methylbutanoate:NADP+ oxidoreductase (isomerizing) (EC 1.1.1.86), encoded by BGR_RS06525.
- 2,3-Dihydroxy-isovalerate => H2O + 3-Methyl-2-oxobutanoate in the cytosol. 2,3-Dihydroxy-3-methylbutanoate hydro-lyase (EC 4.2.1.9), encoded by BGR_RS00475.

Genes: BGR_RS00180, BGR_RS00475, BGR_RS00025, BGR_RS05945, BGR_RS02825, BGR_RS01070, BGR_RS06525, BGR_RS02855